# Cardiolipin Biosynthesis CL(i-13:0/i-17:0/i-19:0/i-12:0) (SMP0058748, PW059674)

Organism: Homo sapiens
Category: Disease

## Reactions and transport
1. NADH + Dihydroxyacetone phosphate + Hydrogen Ion => NAD + Glycerol 3-phosphate; enzyme: Glycerol-3-phosphate dehydrogenase [NAD(+)], cytoplasmic (GPD1)
2. Isotridecanoyl-CoA + Glycerol 3-phosphate => Coenzyme A + LPA(i-13:0/0:0); enzyme: Glycerol-3-phosphate acyltransferase 1, mitochondrial (GPAM)
3. LPA(i-13:0/0:0) + Isoheptadecanoyl-CoA => Coenzyme A + PA(i-13:0/i-17:0); enzyme: 1-acyl-sn-glycerol-3-phosphate acyltransferase epsilon (AGPAT5)
4. Cytidine triphosphate + PA(i-13:0/i-17:0) => CDP-DG(i-13:0/i-17:0) + Pyrophosphate; enzyme: Phosphatidate cytidylyltransferase 2 (CDS2); EC 2.7.7.41
5. CDP-DG(i-13:0/i-17:0) + Glycerol 3-phosphate => Cytidine monophosphate + PGP(i-13:0/i-17:0); enzyme: CDP-diacylglycerol--glycerol-3-phosphate 3-phosphatidyltransferase, mitochondrial (PGS1); EC 2.7.8.5
6. Water + PGP(i-13:0/i-17:0) => PG(i-13:0/i-17:0) + Phosphate; enzyme: Phosphatidylglycerophosphatase and protein-tyrosine phosphatase 1 (PTPMT1)
7. PG(i-13:0/i-17:0) + CDP-DG(i-19:0/i-12:0) => Cytidine monophosphate + CL(i-13:0/i-17:0/i-19:0/i-12:0); enzyme: Cardiolipin synthase (CRLS1)

## Linked pathways
Glycolysis via Dihydroxyacetone phosphate

## Proteins
Phosphatidate cytidylyltransferase 2 (CDS2, O95674); Cardiolipin synthase (CRLS1, Q9UJA2); CDP-diacylglycerol--glycerol-3-phosphate 3-phosphatidyltransferase, mitochondrial (PGS1, Q32NB8); Glycerol-3-phosphate acyltransferase 1, mitochondrial (GPAM, Q9HCL2); Glycerol-3-phosphate dehydrogenase [NAD(+)], cytoplasmic (GPD1, P21695); Phosphatidylglycerophosphatase and protein-tyrosine phosphatase 1 (PTPMT1, Q8WUK0); 1-acyl-sn-glycerol-3-phosphate acyltransferase epsilon (AGPAT5, Q9NUQ2)

## Metabolites
CDP-DG(i-13:0/i-17:0); CDP-DG(i-19:0/i-12:0); CL(i-13:0/i-17:0/i-19:0/i-12:0); Coenzyme A; Cytidine monophosphate; Cytidine triphosphate; Dihydroxyacetone phosphate; Glycerol 3-phosphate; Hydrogen Ion; Isoheptadecanoyl-CoA; Isotridecanoyl-CoA; LPA(i-13:0/0:0); NAD; NADH; PA(i-13:0/i-17:0); PG(i-13:0/i-17:0); PGP(i-13:0/i-17:0); Phosphate; Pyrophosphate; Water

## Summary
Cardiolipin (CL) is an important component of the inner mitochondrial membrane where it constitutes about 20% of the total lipid composition. It is essential for the optimal function of numerous enzymes that are involved in mitochondrial energy metabolism. (Wikipedia) Cardiolipin biosynthesis occurs mainly in the mitochondria, but there also exists an alternative synthesis route for CDP-diacylglycerol that takes place in the endoplasmic reticulum. This second route may supplement this pathway. All membrane-localized enzymes are coloured dark green in the image. First, dihydroxyacetone phosphate (or glycerone phosphate) from glycolysis is used by the cytosolic enzyme glycerol-3-phosphate dehydrogenase [NAD(+)] to synthesize sn-glycerol 3-phosphate. Second, the mitochondrial outer membrane enzyme glycerol-3-phosphate acyltransferase esterifies an acyl-group to the sn-1 position of sn-glycerol 3-phosphate to form 1-acyl-sn-glycerol 3-phosphate (lysophosphatidic acid or LPA). Third, the enzyme 1-acyl-sn-glycerol-3-phosphate acyltransferase converts LPA into phosphatidic acid (PA or 1,2-diacyl-sn-glycerol 3-phosphate) by esterifying an acyl-group to the sn-2 position of the glycerol backbone. PA is then transferred to the inner mitochondrial membrane to continue cardiolipin synthesis. Fourth, magnesium-dependent phosphatidate cytidylyltransferase catalyzes the conversion of PA into CDP-diacylglycerol. Fifth, CDP-diacylglycerol--glycerol-3-phosphate 3-phosphatidyltransferase synthesizes phosphatidylglycerophosphate (PGP). Sixth, phosphatidylglycerophosphatase and protein-tyrosine phosphatase dephosphorylates PGP to form phosphatidylglycerol (PG). Last, cardiolipin synthase catalyzes the synthesis of cardiolipin by transferring a phosphatidyl group from a second CDP-diacylglycerol to PG. It requires a divalent metal cation cofactor. Newly synthesized cardiolipins undergo remodeling, a process carried out by the enzyme tafazzin. A mutated tafazzin gene disrupts this post-synthetic remodeling and causes Barth syndrome (BTHS), an X-linked human disease (PMID: 16973164). BTHS patients seem to lack acyl specificity and consequently, many potential cardiolipin species can exist (PMID: 16226238).

## References
PMID 16678169, PMID 21173190, PMID 22409430, PMID 18238778, PMID 16460752, PMID 24549054, PMID 7772607, PMID 14702039, PMID 17974005